# Cardiolipin Biosynthesis CL(18:4(6Z,9Z,12Z,15Z)/18:4(6Z,9Z,12Z,15Z)/20:2(11Z,14Z)/18:2(9Z,12Z)) (SMP0220125)

Organism: Homo sapiens
Category: Metabolic

## Summary
Cardiolipin (CL) is an important component of the inner mitochondrial membrane where it constitutes about 20% of the total lipid composition. It is essential for the optimal function of numerous enzymes that are involved in mitochondrial energy metabolism (Wikipedia). Cardiolipin biosynthesis occurs mainly in the mitochondria, but there also exists an alternative synthesis route for CDP-diacylglycerol that takes place in the endoplasmic reticulum. This second route may supplement this pathway. All membrane-localized enzymes are coloured dark green in the image. First, dihydroxyacetone phosphate (or glycerone phosphate) from glycolysis is used by the cytosolic enzyme glycerol-3-phosphate dehydrogenase [NAD(+)] to synthesize sn-glycerol 3-phosphate. Second, the mitochondrial outer membrane enzyme glycerol-3-phosphate acyltransferase esterifies an acyl-group to the sn-1 position of sn-glycerol 3-phosphate to form 1-acyl-sn-glycerol 3-phosphate (lysophosphatidic acid or LPA). Third, the enzyme 1-acyl-sn-glycerol-3-phosphate acyltransferase converts LPA into phosphatidic acid (PA or 1,2-diacyl-sn-glycerol 3-phosphate) by esterifying an acyl-group to the sn-2 position of the glycerol backbone. PA is then transferred to the inner mitochondrial membrane to continue cardiolipin synthesis. Fourth, magnesium-dependent phosphatidate cytidylyltransferase catalyzes the conversion of PA into CDP-diacylglycerol. Fifth, CDP-diacylglycerol--glycerol-3-phosphate 3-phosphatidyltransferase synthesizes phosphatidylglycerophosphate (PGP). Sixth, phosphatidylglycerophosphatase and protein-tyrosine phosphatase dephosphorylates PGP to form phosphatidylglycerol (PG). Last, cardiolipin synthase catalyzes the synthesis of cardiolipin by transferring a phosphatidyl group from a second CDP-diacylglycerol to PG. It requires a divalent metal cation cofactor.

## Proteins
Glycerol-3-phosphate dehydrogenase [NAD(+)], cytoplasmic (GPD1, P21695); 1-Acyl-sn-glycerol-3-phosphate acyltransferase epsilon (AGPAT5, Q9NUQ2); Phosphatidate cytidylyltransferase 2 (CDS2, O95674); CDP-diacylglycerol--glycerol-3-phosphate 3-phosphatidyltransferase, mitochondrial (PGS1, Q32NB8); Phosphatidylglycerophosphatase and protein-tyrosine phosphatase 1 (PTPMT1, Q8WUK0); Cardiolipin synthase (CRLS1, Q9UJA2); Glycerol-3-phosphate acyltransferase

## Genes in the diagram
GPAM

## Metabolites
CDP-DG(20:2(11Z,14Z)/18:2(9Z,12Z)); Coenzyme A; Cytidine monophosphate; Cytidine triphosphate; Dihydroxyacetone phosphate; Glycerol 3-phosphate; Hydrogen Ion; LysoPA(18:4(6Z,9Z,12Z,15Z)/0:0); NAD; NADH; PA(18:4(6Z,9Z,12Z,15Z)/18:4(6Z,9Z,12Z,15Z)); PG(16:0/16:0); Phosphate; Pyrophosphate; Stearidonoyl-CoA; Water

## Reactions among these elements
1. Dihydroxyacetone phosphate + NADH => Glycerol 3-phosphate + NAD; enzyme: Glycerol-3-phosphate dehydrogenase [NAD(+)], cytoplasmic (GPD1)
2. Stearidonoyl-CoA + Glycerol 3-phosphate => Coenzyme A + LysoPA(18:4(6Z,9Z,12Z,15Z)/0:0); enzyme: Glycerol-3-phosphate acyltransferase (GPAM)
3. LysoPA(18:4(6Z,9Z,12Z,15Z)/0:0) + Stearidonoyl-CoA => Coenzyme A + PA(18:4(6Z,9Z,12Z,15Z)/18:4(6Z,9Z,12Z,15Z)); enzyme: 1-Acyl-sn-glycerol-3-phosphate acyltransferase epsilon

## References
PMID 16678169, PMID 21173190, PMID 22409430, PMID 16460752, PMID 24549054, PMID 7772607, PMID 14702039, PMID 17974005